Reactions with no subsystem in Methanococcus vannielii (strain SB / ATCC 35089 / DSM 1224) (part 1 of 3)
Subsystem of Path2Models BMID000000140607, a genome-scale metabolic model of Methanococcus vannielii (strain SB / ATCC 35089 / DSM 1224). It holds 342 reactions and 292 genes.

- 2 H(+) + reduced ferredoxin ⇌ oxidized ferredoxin + H2 in the intracellular. hydrogen:ferredoxin oxidoreductase (EC 1.12.7.2, 1.12.99.-), encoded by ehbP [Mevan_0249] or MEVAN_RS01910 [Mevan_0372] or MEVAN_RS02035 [Mevan_0396] or MEVAN_RS02040 [Mevan_0397] or MEVAN_RS02415 [Mevan_0473] or MEVAN_RS03970 [Mevan_0779] or MEVAN_RS04735 [Mevan_0930] or MEVAN_RS04740 [Mevan_0931] or MEVAN_RS04745 [Mevan_0932] or MEVAN_RS04750 [Mevan_0933] or MEVAN_RS04755 [Mevan_0934] or MEVAN_RS04760 [Mevan_0935] or MEVAN_RS04765 [Mevan_0936] or ehbF [Mevan_0937] or MEVAN_RS04775 [Mevan_0938] or MEVAN_RS07170 [Mevan_1387] or ehaA [Mevan_0759] or ehaB [Mevan_0760] or MEVAN_RS03880 [Mevan_0761] or MEVAN_RS03885 [Mevan_0762] or MEVAN_RS03890 [Mevan_0763] or MEVAN_RS03895 [Mevan_0764] or MEVAN_RS03900 [Mevan_0765] or MEVAN_RS03905 [Mevan_0766] or MEVAN_RS03910 [Mevan_0767] or MEVAN_RS03915 [Mevan_0768] or MEVAN_RS03920 [Mevan_0769] or MEVAN_RS03925 [Mevan_0770] or MEVAN_RS03930 [Mevan_0771] or MEVAN_RS03935 [Mevan_0772] or MEVAN_RS03940 [Mevan_0773] or MEVAN_RS03945 [Mevan_0774] or MEVAN_RS00375 [Mevan_0072] or vhuD [Mevan_0998] or MEVAN_RS00365 [Mevan_0070] or vhuA [Mevan_0996] or MEVAN_RS00370 [Mevan_0071] or vhuG [Mevan_0997]. KEGG R00019.
- 3 H(+) + NH4(+) + 2 reduced ferredoxin + 2-oxoglutarate ⇌ 2 oxidized ferredoxin + H2O + L-glutamate in the intracellular. L-glutamate:ferredoxin oxidoreductase (deaminating) (EC 1.4.7.1), encoded by MetaCyc_GI04_1108_MONOMER or MetaCyc_GI04_1121_MONOMER. KEGG R10086.
- 2 H(+) + CoA + CO(2) + 2 reduced ferredoxin + 5-methyltetrahydrosarcinapterin(4-) ⇌ 5,6,7,8-tetrahydrosarcinapterin + 2 oxidized ferredoxin + H2O + acetyl-CoA(4-) in the intracellular. MNXR61897_i (EC 2.1.1.-), encoded by MetaCyc_GI04_310_MONOMER or MetaCyc_GI04_311_MONOMER or MetaCyc_GI04_314_MONOMER.
- 5,6,7,8-tetrahydrosarcinapterin + acetyl-CoA(4-) ⇌ 5-methyltetrahydrosarcinapterin(4-) + CoA + carbon monoxide(1+) in the intracellular. Tetrahydrosarcinapterin + Acetyl-CoA <=> 5-Methyl-H4SPT + CoA + CO (EC 2.3.1.-), encoded by acsC [Mevan_0306] or cdhD [Mevan_0307] or cdhC [Mevan_0309] or cdhB [Mevan_0310] or cdhA [Mevan_0311] or MEVAN_RS04135 [Mevan_0811] or MEVAN_RS04140 [Mevan_0812]. KEGG R10219.
- 5,6,7,8-tetrahydrosarcinapterin + methyl-CoM(1-) ⇌ 5-methyltetrahydrosarcinapterin(4-) + coenzyme M in the intracellular. MNXR62040_i (EC 2.1.1.-), no gene assigned.
- 5,6,7,8-tetrahydrosarcinapterin + a [methyl-Co(III) corrinoid Fe-S protein] ⇌ 5-methyltetrahydrosarcinapterin(4-) + a [Co(I) corrinoid Fe-S protein] in the intracellular. MNXR62710_i (EC 2.1.1.245), encoded by MetaCyc_GI04_310_MONOMER or MetaCyc_GI04_311_MONOMER or MetaCyc_GI04_314_MONOMER.
- 5-methyltetrahydrofolate(2-) + a [Co(I) corrinoid Fe-S protein] ⇌ (6S)-5,6,7,8-tetrahydrofolate + a [methyl-Co(III) corrinoid Fe-S protein] in the intracellular. MNXR20546_i (EC 2.1.1.258), no gene assigned.
- CoA + a [methyl-Co(III) corrinoid Fe-S protein] + carbon monoxide ⇌ acetyl-CoA(4-) + a [Co(I) corrinoid Fe-S protein] in the intracellular. MNXR61853_i (EC 2.3.1.169), encoded by MetaCyc_GI04_310_MONOMER or MetaCyc_GI04_311_MONOMER or MetaCyc_GI04_314_MONOMER or MetaCyc_GI04_313_MONOMER.
- CoA + pyruvate + NAD(+) ⇌ NADH(2-) + CO(2) + acetyl-CoA(4-) in the intracellular. pyruvate:NAD+ 2-oxidoreductase (CoA-acetylating) (EC 1.2.1.-, 1.2.1.51, 1.2.4.1, 1.8.1.4, 2.3.1.12), encoded by MEVAN_RS03300 [Mevan_0643] or porB [Mevan_0813] or porA [Mevan_0814] or porD [Mevan_0815] or MEVAN_RS04160 [Mevan_0816]. KEGG R00209.
- H(+) + NADH(2-) + acetyl-CoA(4-) + NADPH + malonyl-CoA ⇌ CoA + CO(2) + acyl-CoA + NADP(+) + NAD(+) in the intracellular. MNXR61944_i (EC 2.3.1.86), encoded by MetaCyc_GI04_1491_MONOMER.
- CoA + 2-oxoglutarate + NAD(+) ⇌ NADH(2-) + CO(2) + succinyl-CoA(5-) in the intracellular. 2-Oxoglutarate dehydrogenase complex (EC 1.2.1.52, 1.2.4.2, 1.8.1.4, 2.3.1.61), encoded by MEVAN_RS03195 [Mevan_0625] or MEVAN_RS03200 [Mevan_0626] or MEVAN_RS03300 [Mevan_0643] or MEVAN_RS05065 [Mevan_0989] or MEVAN_RS06290 [Mevan_1218] or MEVAN_RS06790 [Mevan_1316] or MEVAN_RS06795 [Mevan_1317]. KEGG R08549.
- 2 H(+) + 2-oxoglutarate + Enzyme N6-(lipoyl)lysine ⇌ CO(2) + [Dihydrolipoyllysine-residue succinyltransferase] S-succinyldihydrolipoyllysine in the intracellular. 2-oxoglutarate:[dihydrolipoyllysine-residue succinyltransferase]-lipoyllysine 2-oxidoreductase (decarboxylating, acceptor-succinylating) (EC 1.2.4.2), encoded by MEVAN_RS03195 [Mevan_0625] or MEVAN_RS03200 [Mevan_0626] or MEVAN_RS03300 [Mevan_0643] or MEVAN_RS05065 [Mevan_0989] or MEVAN_RS06290 [Mevan_1218] or MEVAN_RS06790 [Mevan_1316] or MEVAN_RS06795 [Mevan_1317]. KEGG R01700.
- H(+) + formate ⇌ CO(2) + H2 in the intracellular. R09094, encoded by MEVAN_RS03100 [Mevan_0607] or MEVAN_RS03105 [Mevan_0608] or MEVAN_RS05890 [Mevan_1144] or MetaCyc_GI04_616_MONOMER. KEGG R09094.
- H(+) + oxalo-glutarate ⇌ CO(2) + 2-oxoadipate(2-) in the intracellular. (1R,2S)-1-hydroxybutane-1,2,4-tricarboxylate:NAD+ oxidoreductase (decarboxylating) (EC 1.1.1.87), encoded by aksF [Mevan_0040]. KEGG R01936.
- NAD(+) + (2R,3S)-3-isopropylmalate(2-) ⇌ NADH(2-) + CO(2) + 4-methyl-2-oxopentanoate in the intracellular. RXN-13158.c (EC 1.1.1.85), encoded by MEVAN_RS08700 [Mevan_1693] or MetaCyc_GI04_43_MONOMER or MetaCyc_GI04_1744_MONOMER. KEGG R10052.
- H(+) + 2-acetyllactate + an oxidized electron acceptor ⇌ CO(2) + butane-2,3-dione + AH2 in the intracellular. MNXR63289_i, no gene assigned.
- AH2 + fumarate(2-) ⇌ succinate(2-) + an oxidized electron acceptor in the intracellular. succinate:acceptor oxidoreductase (EC 1.3.99.1), encoded by tfrB [Mevan_0390] or tfrA [Mevan_0588] or MetaCyc_GI04_395_MONOMER. KEGG R00412.
- AH2 + hydroxylamine ⇌ NH4(+) + H2O + an oxidized electron acceptor in the intracellular. ammonia:acceptor oxidoreductase (EC 1.7.99.1), encoded by MetaCyc_GI04_1645_MONOMER. KEGG R00284.
- 2 H(+) + 5,6,7,8-tetrahydromethanopterin(3-) + 2 an oxidized electron acceptor ⇌ 2 AH2 + dihydromethanopterin in the intracellular. MNXR62132_i, no gene assigned.
- H(+) + AH2 + 2-(sulfomethyl)thiazolidine-4-carboxylate ⇌ sulfoethylcysteine + an oxidized electron acceptor in the intracellular. MNXR62090_i, no gene assigned.
- H(+) + formate + an oxidized electron acceptor ⇌ CO(2) + AH2 in the intracellular. formate:acceptor oxidoreductase (EC 1.1.99.33), encoded by MetaCyc_GI04_616_MONOMER. KEGG R09481.
- H(+) + NADH(2-) + an oxidized electron acceptor ⇌ AH2 + NAD(+) in the intracellular. NADH:acceptor oxidoreductase (EC 1.6.99.3, 1.6.99.5), encoded by MetaCyc_GI04_478_MONOMER or MetaCyc_GI04_784_MONOMER. KEGG R00281.
- pyruvate + AH2 ⇌ (S)-lactate + an oxidized electron acceptor in the intracellular. MNXR62000_i, encoded by MetaCyc_GI04_460_MONOMER.
- H2O + carbon monoxide + an oxidized electron acceptor ⇌ CO(2) + AH2 in the intracellular. MNXR58298_i (EC 1.2.99.2), encoded by MetaCyc_GI04_315_MONOMER.
- H(+) + a 2(R)-hydroperoxy fatty acid ⇌ CO(2) + H2O + fatty aldehyde in the intracellular. MNXR63219_i, no gene assigned.
- CoA + 2-oxoglutarate + NAD(+) ⇌ NADH(2-) + CO(2) + succinyl-CoA in the intracellular. MNXR61625_i, no gene assigned.
- ADP + phosphate + succinyl-CoA ⇌ CoA + succinate(2-) + ATP in the intracellular. MNXR64187_i (EC 6.2.1.5), encoded by MetaCyc_GI04_160_MONOMER or MetaCyc_GI04_435_MONOMER.
- succinate(2-) + a menaquinone ⇌ a menaquinol + fumarate(2-) in the intracellular. MNXR52112_i (EC 1.3.5.4), encoded by MetaCyc_GI04_593_MONOMER.
- a menaquinol + oxaloacetate ⇌ a menaquinone + (S)-malate in the intracellular. MNXR52452_i (EC 1.1.5.4), no gene assigned.
- orotate + a menaquinol ⇌ (S)-dihydroorotate + a menaquinone in the intracellular. MNXR52443_i (EC 1.3.5.2), encoded by MetaCyc_GI04_215_MONOMER.
- 2 H(+) + H2 + a menaquinone ⇌ 2 H(+) + a menaquinol in the intracellular. MNXR63898_i (EC 1.12.99.6), encoded by MetaCyc_GI04_73_MONOMER or MetaCyc_GI04_76_MONOMER or MetaCyc_GI04_703_MONOMER or MetaCyc_GI04_1018_MONOMER.
- (S)-dihydroorotate + L-glutamine residue ⇌ an ubiquinol + orotate in the intracellular. MNXR63948_i (EC 1.3.5.2, 1.3.99.11), encoded by MetaCyc_GI04_215_MONOMER.
- 5 H(+) + NADH(2-) + L-glutamine residue ⇌ 4 H(+) + an ubiquinol + NAD(+) in the intracellular. MNXR62045_i (EC 1.6.5.3), encoded by MetaCyc_GI04_74_MONOMER or MetaCyc_GI04_705_MONOMER or MetaCyc_GI04_783_MONOMER or MetaCyc_GI04_947_MONOMER or MetaCyc_GI04_1019_MONOMER or MetaCyc_GI04_779_MONOMER or MetaCyc_GI04_953_MONOMER.
- succinate(2-) + L-glutamine residue ⇌ an ubiquinol + fumarate(2-) in the intracellular. MNXR64189_i (EC 1.3.5.1), encoded by MetaCyc_GI04_593_MONOMER.
- L-canavanine + fumarate(2-) ⇌ canavaninosuccinate in the intracellular. MNXR22505_i (EC 4.3.2.1), encoded by MetaCyc_GI04_1249_MONOMER.
- H(+) + canavaninosuccinate + diphosphate(3-) + AMP ⇌ O-ureidohomoserine + ATP + L-aspartate(1-) in the intracellular. MNXR20784_i (EC 6.3.4.5), encoded by MetaCyc_GI04_1113_MONOMER.
- carbamoyl phosphate(2-) + L-canaline ⇌ O-ureidohomoserine + phosphate in the intracellular. MNXR23556_i (EC 2.1.3.-), encoded by MetaCyc_GI04_185_MONOMER.
- H2O + L-aspartate(1-) + NADP(+) ⇌ H(+) + NH4(+) + oxaloacetate + NADPH in the intracellular. L-aspartate:NADP+ oxidoreductase (deaminating) (EC 1.4.1.21), encoded by MetaCyc_GI04_1657_MONOMER. KEGG R07165.
- H(+) + NH4(+) ⇌ NH4(+) in the intracellular. MNXR24226_i, no gene assigned.
- 4 H2O + 4-aminobenzoate ⇌ H(+) + NH4(+) + (-)-3-dehydroquinate in the intracellular. MNXR20805_i, no gene assigned.
- 4 H(+) + H2O + 4 porphobilinogen(1-) ⇌ 4 H(+) + 4 NH4(+) + hydroxymethylbilane in the intracellular. MNXR37222_i (EC 2.5.1.61), encoded by MetaCyc_GI04_51_MONOMER.
- H2O + uroporphyrinogen III(8-) ⇌ hydroxymethylbilane in the intracellular. MNXR32575_i (EC 4.2.1.75), encoded by MetaCyc_GI04_1430_MONOMER.
- ADP + phosphate + diphthamide in eEF-2 ⇌ diphthine in eEF-2 + NH4(+) + ATP in the intracellular. MNXR37090_i (EC 6.3.1.14), no gene assigned.
- H(+) + diphthine in eEF-2 + S-adenosyl-L-homocysteine ⇌ S-adenosyl-L-methionine + 2-[3-carboxy-3-(dimethylammonio)propyl]-L-histidine in eEF-2 in the intracellular. MNXR21425_i (EC 2.1.1.98), encoded by MetaCyc_GI04_1508_MONOMER.
- H(+) + S-adenosyl-L-homocysteine + 2-[3-carboxy-3-(dimethylammonio)propyl]-L-histidine in eEF-2 ⇌ S-adenosyl-L-methionine + 2-[3-carboxy-3-(methylammonio)propyl]-L-histidine in eEF-2 in the intracellular. MNXR21426_i (EC 2.1.1.98), encoded by MetaCyc_GI04_1508_MONOMER.
- H(+) + S-adenosyl-L-homocysteine + 2-[3-carboxy-3-(methylammonio)propyl]-L-histidine in eEF-2 ⇌ S-adenosyl-L-methionine + 2-(3-carboxy-3-aminopropyl)-L-histidine in eEF-2 in the intracellular. MNXR37393_i (EC 2.1.1.98), encoded by MetaCyc_GI04_1508_MONOMER.
- H(+) + 5'-S-methyl-5'-thioadenosine + 2-(3-carboxy-3-aminopropyl)-L-histidine in eEF-2 ⇌ S-adenosyl-L-methionine + an L-histidine in eEF-2 in the intracellular. MNXR49457_i, encoded by MetaCyc_GI04_1225_MONOMER.
- 2 S-adenosyl-L-homocysteine + dihydromethanopterin ⇌ demethylated 7,8-dihydromethanopterin + 2 S-adenosyl-L-methionine in the intracellular. MNXR20802_i, no gene assigned.
- diphosphate(3-) + demethylated 7,8-dihydromethanopterin ⇌ 7,8-H2pterin-6-ylmethyl-l-(4-aminophenyl)-1-deoxy-5-[1-α -D- ribofuranosyl triphosphate]-D-ribitol + (R)-2-hydroxyglutarate in the intracellular. MNXR20790_i, no gene assigned.
- 7,8-H2pterin-6-ylmethyl-l-(4-aminophenyl)-1-deoxy-5-[1-α -D- ribofuranosyl 5-phosphate]-D-ribitol + ATP ⇌ 7,8-H2pterin-6-ylmethyl-l-(4-aminophenyl)-1-deoxy-5-[1-α -D- ribofuranosyl triphosphate]-D-ribitol + AMP in the intracellular. MNXR20789_i, no gene assigned.
- H(+) + DNA-6-Methyl-Amino-Purines + S-adenosyl-L-homocysteine ⇌ DNA-Adenines + S-adenosyl-L-methionine in the intracellular. R02961 (EC 2.1.1.72), encoded by MetaCyc_GI04_157_MONOMER. KEGG R02961.
- S-adenosyl-L-methionine + an inactive ribonucleoside triphosphate reductase ⇌ an active ribonucleoside triphosphate reductase + 5'-deoxyadenosine + L-methionine zwitterion in the intracellular. MNXR20781_i (EC 1.97.1.-), encoded by MetaCyc_GI04_1502_MONOMER.
- H(+) + biotin + 2 5'-deoxyadenosine + 2 L-methionine zwitterion + an unsulfurated sulfur acceptor ⇌ dethiobiotin(1-) + 2 S-adenosyl-L-methionine + S-sulfanyl-[acceptor] in the intracellular. MNXR49040_i (EC 2.8.1.6), encoded by MetaCyc_GI04_557_MONOMER or MetaCyc_GI04_1166_MONOMER.
- S-adenosyl-L-homocysteine + a methylated methyl acceptor ⇌ S-adenosyl-L-methionine + a demethylated methyl acceptor in the intracellular. MNXR49698_i (EC 2.1.1.-), no gene assigned.
- H(+) + precorrin-3A(7-) + S-adenosyl-L-homocysteine ⇌ S-adenosyl-L-methionine + precorrin-2(7-) in the intracellular. MNXR4115_i (EC 2.1.1.130), encoded by MetaCyc_GI04_1374_MONOMER.
- 2 H(+) + NADH(2-) + sirohydrochlorin ⇌ H(+) + precorrin-2(7-) + NAD(+) in the intracellular. MNXR61936_i (EC 1.3.1.76), encoded by MetaCyc_GI04_1128_MONOMER.
- 4 H(+) + cobalt-precorrin-2 ⇌ precorrin-2(7-) + Co(2+) in the intracellular. MNXR63613_i (EC 4.99.1.3), encoded by MetaCyc_GI04_1204_MONOMER.
- S-adenosyl-L-homocysteine + precorrin-2(7-) ⇌ S-adenosyl-L-methionine + precorrin-1(8-) in the intracellular. MNXR6043_i (EC 2.1.1.107), encoded by MetaCyc_GI04_293_MONOMER.
- H(+) + S-adenosyl-L-homocysteine + precorrin-1(8-) ⇌ S-adenosyl-L-methionine + uroporphyrinogen III(8-) in the intracellular. S-adenosyl-L-methionine:uroporphyrinogen-III C-methyltransferase (EC 2.1.1.107), encoded by MetaCyc_GI04_1128_MONOMER or MetaCyc_GI04_1363_MONOMER or MetaCyc_GI04_293_MONOMER. KEGG R07237.
- H(+) + N2-dimethylguanine10 in tRNA + S-adenosyl-L-homocysteine ⇌ S-adenosyl-L-methionine + an N2-methylguanine10 in tRNA in the intracellular. MNXR62590_i, encoded by MetaCyc_GI04_1286_MONOMER.
- H(+) + S-adenosyl-L-homocysteine + an N2-methylguanine10 in tRNA ⇌ S-adenosyl-L-methionine + a guanine10 in tRNA in the intracellular. MNXR57538_i (EC 2.1.1.214), no gene assigned.
- 2 H(+) + N2-dimethylguanine10 in tRNA + 2 S-adenosyl-L-homocysteine ⇌ 2 S-adenosyl-L-methionine + a guanine10 in tRNA in the intracellular. MNXR57535_i (EC 2.1.1.213), encoded by MetaCyc_GI04_1286_MONOMER.
- H(+) + S-adenosyl-L-homocysteine + a protein L-β-isoaspartate α-methyl ester ⇌ S-adenosyl-L-methionine + a [protein]-L-β-isoaspartate in the intracellular. MNXR19361_i (EC 2.1.1.77), encoded by MetaCyc_GI04_1139_MONOMER.
- S-adenosyl-L-homocysteine + cobalt-precorrin-5A ⇌ S-adenosyl-L-methionine + cobalt-precorrin-4 in the intracellular. MNXR37817_i (EC 2.1.1.133), encoded by MetaCyc_GI04_984_MONOMER.
- H(+) + S-adenosyl-L-methionine + cobalt-precorrin-3 ⇌ S-adenosyl-L-homocysteine + cobalt-precorrin-4 in the intracellular. MNXR37816_i (EC 2.1.1.131), encoded by MetaCyc_GI04_239_MONOMER.
- precorrin-7: C44H52N4O14 + S-adenosyl-L-methionine ⇌ precorrin-8X(7-) + S-adenosyl-L-homocysteine + 2 H(+) in the intracellular. RXN-13826, encoded by MetaCyc_GI04_541_MONOMER.
- precorrin-6B + S-adenosyl-L-methionine ⇌ precorrin-7: C44H52N4O14 + S-adenosyl-L-homocysteine + CO(2) + 3 H(+) in the intracellular. RXN-13824, encoded by MetaCyc_GI04_541_MONOMER.
- 2 H(+) + S-adenosyl-L-homocysteine + cobalt-precorrin-6A ⇌ S-adenosyl-L-methionine + cobalt-precorrin-5B in the intracellular. MNXR9218_i (EC 2.1.1.195), encoded by MetaCyc_GI04_523_MONOMER.
- H2O + cobalt-precorrin-5A ⇌ H(+) + cobalt-precorrin-5B + acetaldehyde in the intracellular. MNXR9226_i (EC 3.7.1.12), encoded by MetaCyc_GI04_919_MONOMER.
- 2 H(+) + precorrin-4(8-) + S-adenosyl-L-homocysteine ⇌ S-adenosyl-L-methionine + precorrin-3B in the intracellular. MNXR36765_i (EC 2.1.1.131), encoded by MetaCyc_GI04_239_MONOMER.
- H2O + NAD(+) + precorrin-3B ⇌ H(+) + NADH(2-) + precorrin-3A(7-) + dioxygen in the intracellular. MNXR37261_i (EC 1.14.13.83), no gene assigned.
- H(+) + NADH(2-) + oxalo-glutarate ⇌ NAD(+) + (1R,2S)-homoisocitrate in the intracellular. (1R,2S)-1-hydroxybutane-1,2,4-tricarboxylate:NAD+ oxidoreductase (decarboxylating) (EC 1.1.1.155, 1.1.1.87), encoded by aksF [Mevan_0040]. KEGG R04862.
- (1R,2S)-homoisocitrate ⇌ (2R)-homocitrate in the intracellular. (R)-2-hydroxybutane-1,2,4-tricarboxylate hydro-lyase [(1R,2S)-1-hydroxybutane-1,2,4-tricarboxylate-forming] (EC 4.2.1.114), encoded by hacA [Mevan_0789] or hacB [Mevan_1368]. KEGG R09720.
- 3 H(+) + 2 NADH(2-) + L-histidine zwitterion ⇌ L-histidinol(1+) + H2O + 2 NAD(+) in the intracellular. L-Histidinol:NAD+ oxidoreductase (EC 1.1.1.23), encoded by hisD [Mevan_0291] or MetaCyc_GI04_295_MONOMER. KEGG R01158.
- H(+) + NADH(2-) + an [eIF5A-precursor]-N-(4-aminobutylidene)-lysine ⇌ an [eIF5A-precursor]-deoxyhypusine + NAD(+) in the intracellular. [eIF5A-precursor]-deoxyhypusine:NAD+ oxidoreductase (EC 2.5.1.46), encoded by MetaCyc_GI04_1177_MONOMER. KEGG R07478.
- H(+) + an [eIF5A-precursor]-deoxyhypusine + propane-1,3-diamine ⇌ spermidine(3+) + an [eIF5A-precursor]-lysine in the intracellular. MNXR19533_i (EC 2.5.1.46), encoded by MetaCyc_GI04_1177_MONOMER.
- an [eIF5A-precursor]-lysine + a [protein]-N-(4-aminobutylidene)-lysine ⇌ a [protein]-L-lysine + an [eIF5A-precursor]-N-(4-aminobutylidene)-lysine in the intracellular. MNXR62977_i, encoded by MetaCyc_GI04_1177_MONOMER.
- H(+) + propane-1,3-diamine + a [protein]-N-(4-aminobutylidene)-lysine ⇌ N-[(E)-4-ammoniobutylidene]propane-1,3-diaminium + a [protein]-L-lysine in the intracellular. MNXR62976_i, encoded by MetaCyc_GI04_1177_MONOMER.
- H(+) + NADH(2-) + N-[(E)-4-ammoniobutylidene]propane-1,3-diaminium ⇌ spermidine(3+) + NAD(+) in the intracellular. spermidine:NAD+ oxidoreductase (EC 2.5.1.46), encoded by MetaCyc_GI04_1177_MONOMER. KEGG R07477.
- H2O + nicotinamide + ADP ribose 1'',2''-cyclic phosphate + an uncharged tRNA ⇌ NAD(+) + a 2'-phospho-[ligated tRNA] in the intracellular. MNXR19554_i (EC 2.7.1.160), no gene assigned.
- diphosphate(3-) + AMP + a 2'-phospho-[ligated tRNA] ⇌ a 5' half-tRNA molecule with a 2',3' cyclic phosphate on its 3' end + ATP + a 3' half-tRNA molecule with a hydroxyl on its 5' end in the intracellular. MNXR21892_i (EC 6.5.1.-), no gene assigned.
- a polycistronic tRNA precursor ⇌ a 5' half-tRNA molecule with a 2',3' cyclic phosphate on its 3' end + a tRNA intron + a 3' half-tRNA molecule with a hydroxyl on its 5' end in the intracellular. MNXR19678_i (EC 3.1.27.9), encoded by MetaCyc_GI04_459_MONOMER.
- a 3' half-tRNA molecule with a hydroxyl on its 5' end ⇌ a ligated tRNA in the intracellular. MNXR24190_i (EC 6.5.1.-), encoded by MetaCyc_GI04_1533_MONOMER.
- H(+) + NADH(2-) + 2-methylacetoacetyl-CoA(4-) ⇌ 2-methyl-3-hydroxybutyryl-CoA + NAD(+) in the intracellular. MNXR61443_i (EC 1.1.1.178), no gene assigned.
- H2O + 2-methylbut-2-enoyl-CoA ⇌ 2-methyl-3-hydroxybutyryl-CoA in the intracellular. MNXR64201_i (EC 4.2.1.17), no gene assigned.
- H2O + octanal + NAD(+) ⇌ 2 H(+) + NADH(2-) + octanoate in the intracellular. MNXR20704_i (EC 1.2.1.3), encoded by MetaCyc_GI04_165_MONOMER or MetaCyc_GI04_808_MONOMER.
- NADH(2-) + H2O ⇌ (6S)-6beta-hydroxy-1,4,5,6-tetrahydronicotinamide adenine dinucleotide in the intracellular. MNXR22348_i, no gene assigned.
- NADH(2-) + H2O ⇌ (6R)-6beta-hydroxy-1,4,5,6-tetrahydronicotinamide adenine dinucleotide in the intracellular. MNXR22349_i, no gene assigned.
- H(+) + NADH(2-) + FMNH2 + dioxygen ⇌ 5,6-dimethylbenzimidazole + D-erythrose 4-phosphate(2-) + unknown + NAD(+) in the intracellular. MNXR23444_i (EC 1.14.99.40), no gene assigned.
- NADH(2-) + CO(2) + 2-oxobutanoate ⇌ β-methyl-D-malate + NAD(+) in the intracellular. MNXR63378_i, encoded by MetaCyc_GI04_43_MONOMER.
- CoA + (S)-3-methyl-2-oxovalerate + NAD(+) ⇌ NADH(2-) + CO(2) + 2-methylbutanoyl-CoA in the intracellular. (S)-3-methyl-2-oxopentanoate:NAD+ 2-oxidoreductase (CoA-methylbutanoylating) (EC 1.2.1.-, 1.2.1.25), encoded by MetaCyc_GI04_577_MONOMER. KEGG R03171.
- an oxidized electron-transfer flavoprotein + 2-methylbutanoyl-CoA ⇌ a reduced electron-transfer flavoprotein + 2-methylbut-2-enoyl-CoA in the intracellular. MNXR36760_i (EC 1.3.8.5), no gene assigned.
- crotonoyl-CoA(4-) + a reduced electron-transfer flavoprotein ⇌ an oxidized electron-transfer flavoprotein + butanoyl-CoA in the intracellular. MNXR20180_i (EC 1.3.8.1), no gene assigned.
- 2-methylbutanoyl-CoA + an [apo BCAA dehydrogenase E2 protein] N6-dihydrolipoyl-L-lysine ⇌ [lipoamide acyltransferase] N6-S-[2-methylbutanoyl]dihydrolipoyl-L-lysine + CoA in the intracellular. MNXR37192_i (EC 2.3.1.168), no gene assigned.
- (S)-3-methyl-2-oxovalerate + an [apo BCAA dehydrogenase E2 protein] N6-lipoyl-L-lysine ⇌ [lipoamide acyltransferase] N6-S-[2-methylbutanoyl]dihydrolipoyl-L-lysine + CO(2) in the intracellular. MNXR20554_i (EC 1.2.4.4), no gene assigned.
- H(+) + 5-phosphoribosyl diphosphate + 4-aminobenzoate ⇌ diphosphate(3-) + CO(2) + 4-(β-D-ribofuranosyl)aminobenzene-5'-phosphate in the intracellular. MNXR55114_i (EC 2.4.2.-), encoded by MetaCyc_GI04_1334_MONOMER.
- 2-Amino-4-hydroxy-6-hydroxymethyl-7,8-dihydropteridine diphosphate + 4-(β-D-ribofuranosyl)aminobenzene-5'-phosphate ⇌ 2 H(+) + diphosphate(3-) + 7,8-H2pterin-6-yl-methyl-4-(β-D-ribofuranosyl)aminobenzene 5'-phosphate in the intracellular. MNXR55232_i, encoded by MetaCyc_GI04_1504_MONOMER.
- 2 H(+) + 7,8-H2pterin-6-yl-methyl-4-(β-D-ribofuranosyl)aminobenzene 5'-phosphate ⇌ 7,8-H2pterin-6-ylmethyl-l-(4-aminophenyl)-1-deoxy-D-ribitol 5'-phosphate in the intracellular. MNXR20786_i, no gene assigned.
- 7,8-H2pterin-6-ylmethyl-l-(4-aminophenyl)-1-deoxy-D-ribitol 5'-phosphate + H2O ⇌ 7,8-H2pterin-6-ylmethyl-l-(4-aminophenyl)-1-deoxy-D-ribitol + phosphate in the intracellular. MNXR20787_i, no gene assigned.
- 7,8-H2pterin-6-ylmethyl-l-(4-aminophenyl)-1-deoxy-D-ribitol + 5-phosphoribosyl diphosphate ⇌ 7,8-H2pterin-6-ylmethyl-l-(4-aminophenyl)-1-deoxy-5-[1-α -D- ribofuranosyl 5-phosphate]-D-ribitol + diphosphate(3-) in the intracellular. MNXR62123_i (EC 2.4.2.-), no gene assigned.
- H(+) + MoO2-molybdopterin cofactor + GTP ⇌ diphosphate(3-) + Mo(VI)-molybdopterin guanine dinucleotide in the intracellular. MNXR63860_i (EC 2.7.7.77), encoded by MetaCyc_GI04_1496_MONOMER.
- diphosphate(3-) + Cyclic-Phosphate-Terminated-RNAs + AMP ⇌ 3-Prime-Phosphate-Terminated-RNAs + ATP in the intracellular. MNXR20777_i (EC 6.5.1.4), encoded by MetaCyc_GI04_1594_MONOMER.
- selenophosphate + O-phospho-L-seryl-tRNA(Sec) ⇌ diphosphate(3-) + H2O + L-selenocysteinyl-tRNA(Sec) in the intracellular. MNXR62135_i (EC 2.9.1.2), encoded by MetaCyc_GI04_1516_MONOMER.
- H(+) + ATP + molybdopterin(3-) ⇌ diphosphate(3-) + adenylyl-molybdopterin in the intracellular. MNXR63502_i (EC 2.7.7.75), no gene assigned.
- H(+) + molybdic acid + adenylyl-molybdopterin ⇌ 3 H(+) + AMP + H2O + MoO2-molybdopterin cofactor in the intracellular. adenylyl-molybdopterin:molybdate molybdate transferase (AMP-forming) (EC 2.10.1.1), encoded by MetaCyc_GI04_1750_MONOMER. KEGG R09735.